Cardiolipin Biosynthesis CL(i-12:0/i-24:0/i-14:0/i-22:0) (SMP0054774, PW055682)

Organism: Homo sapiens
Category: Disease

Summary
Cardiolipin (CL) is an important component of the inner mitochondrial membrane where it constitutes about 20% of the total lipid composition. It is essential for the optimal function of numerous enzymes that are involved in mitochondrial energy metabolism. (Wikipedia) Cardiolipin biosynthesis occurs mainly in the mitochondria, but there also exists an alternative synthesis route for CDP-diacylglycerol that takes place in the endoplasmic reticulum. This second route may supplement this pathway. All membrane-localized enzymes are coloured dark green in the image. First, dihydroxyacetone phosphate (or glycerone phosphate) from glycolysis is used by the cytosolic enzyme glycerol-3-phosphate dehydrogenase [NAD(+)] to synthesize sn-glycerol 3-phosphate. Second, the mitochondrial outer membrane enzyme glycerol-3-phosphate acyltransferase esterifies an acyl-group to the sn-1 position of sn-glycerol 3-phosphate to form 1-acyl-sn-glycerol 3-phosphate (lysophosphatidic acid or LPA). Third, the enzyme 1-acyl-sn-glycerol-3-phosphate acyltransferase converts LPA into phosphatidic acid (PA or 1,2-diacyl-sn-glycerol 3-phosphate) by esterifying an acyl-group to the sn-2 position of the glycerol backbone. PA is then transferred to the inner mitochondrial membrane to continue cardiolipin synthesis. Fourth, magnesium-dependent phosphatidate cytidylyltransferase catalyzes the conversion of PA into CDP-diacylglycerol. Fifth, CDP-diacylglycerol--glycerol-3-phosphate 3-phosphatidyltransferase synthesizes phosphatidylglycerophosphate (PGP). Sixth, phosphatidylglycerophosphatase and protein-tyrosine phosphatase dephosphorylates PGP to form phosphatidylglycerol (PG). Last, cardiolipin synthase catalyzes the synthesis of cardiolipin by transferring a phosphatidyl group from a second CDP-diacylglycerol to PG. It requires a divalent metal cation cofactor. Newly synthesized cardiolipins undergo remodeling, a process carried out by the enzyme tafazzin. A mutated tafazzin gene disrupts this post-synthetic remodeling and causes Barth syndrome (BTHS), an X-linked human disease (PMID: 16973164). BTHS patients seem to lack acyl specificity and consequently, many potential cardiolipin species can exist (PMID: 16226238).

Steps
1. NADH + Dihydroxyacetone phosphate + Hydrogen Ion => NAD + Glycerol 3-phosphate; enzyme: Glycerol-3-phosphate dehydrogenase [NAD(+)], cytoplasmic (GPD1)
2. Isododecanoyl-CoA + Glycerol 3-phosphate => Coenzyme A + LPA(i-12:0/0:0); enzyme: Glycerol-3-phosphate acyltransferase 1, mitochondrial (GPAM)
3. LPA(i-12:0/0:0) + Isotetracosanoyl-CoA => Coenzyme A + PA(i-12:0/i-24:0); enzyme: 1-acyl-sn-glycerol-3-phosphate acyltransferase epsilon (AGPAT5)
4. PA(i-12:0/i-24:0) + Cytidine triphosphate => CDP-DG(i-12:0/i-24:0) + Pyrophosphate; enzyme: Phosphatidate cytidylyltransferase 2 (CDS2); EC 2.7.7.41
5. CDP-DG(i-12:0/i-24:0) + Glycerol 3-phosphate => Cytidine monophosphate + PGP(i-12:0/i-24:0); enzyme: CDP-diacylglycerol--glycerol-3-phosphate 3-phosphatidyltransferase, mitochondrial (PGS1); EC 2.7.8.5
6. Water + PGP(i-12:0/i-24:0) => PG(i-12:0/i-24:0) + Phosphate; enzyme: Phosphatidylglycerophosphatase and protein-tyrosine phosphatase 1 (PTPMT1)
7. PG(i-12:0/i-24:0) + CDP-DG(i-14:0/i-22:0) => Cytidine monophosphate + CL(i-12:0/i-24:0/i-14:0/i-22:0); enzyme: Cardiolipin synthase (CRLS1)

Linked pathways
Glycolysis via Dihydroxyacetone phosphate

Proteins
Phosphatidate cytidylyltransferase 2 (CDS2, O95674); Cardiolipin synthase (CRLS1, Q9UJA2); CDP-diacylglycerol--glycerol-3-phosphate 3-phosphatidyltransferase, mitochondrial (PGS1, Q32NB8); Glycerol-3-phosphate acyltransferase 1, mitochondrial (GPAM, Q9HCL2); Glycerol-3-phosphate dehydrogenase [NAD(+)], cytoplasmic (GPD1, P21695); Phosphatidylglycerophosphatase and protein-tyrosine phosphatase 1 (PTPMT1, Q8WUK0); 1-acyl-sn-glycerol-3-phosphate acyltransferase epsilon (AGPAT5, Q9NUQ2)

Metabolites
CDP-DG(i-12:0/i-24:0); CDP-DG(i-14:0/i-22:0); CL(i-12:0/i-24:0/i-14:0/i-22:0); Coenzyme A; Cytidine monophosphate; Cytidine triphosphate; Dihydroxyacetone phosphate; Glycerol 3-phosphate; Hydrogen Ion; Isododecanoyl-CoA; Isotetracosanoyl-CoA; LPA(i-12:0/0:0); NAD; NADH; PA(i-12:0/i-24:0); PG(i-12:0/i-24:0); PGP(i-12:0/i-24:0); Phosphate; Pyrophosphate; Water

References
PMID 16678169, PMID 21173190, PMID 22409430, PMID 18238778, PMID 16460752, PMID 24549054, PMID 7772607, PMID 14702039, PMID 17974005